One subsystem of 1189613.3 (emmamglass/ProbioticsAndWomensHealth), a genome-scale metabolic model of Staphylococcus massiliensis CCUG 55927: 3 reactions and 4 genes.
The model file names no subsystems; reactions are grouped by the subsystem or pathway that their identifiers have in BiGG, VMH, KEGG or MetaCyc, so a group may be only a fragment of its pathway.
The model names genes by KEGG entries, such as pgq:FK545_10920. These are probably homologs, not this organism's own genes.

reaction | equation | compartment | EC | gene rule | PMID
4-Carboxymethylbut-3-en-4-olide enol-lactonohydrolase | 3-oxoadipate-enol-lactone + H2O <-> 3-Oxoadipate + H+ | cytosol | 3.1.1.24 | pgq:FK545_10920 or sscu:CEP64_11260 | -
4-oxalocrotonate tautomerase | 2-Hydroxymuconate <-> 4-Oxalocrotonate | cytosol | 5.3.2.-, 5.3.2.6 | sln:SLUG_15360 | -
2-Hydroxy-4-oxobutane-1,2,4-tricarboxylate 2,3-hydro-lyase | 4-Carboxy-4-hydroxy-2-oxoadipate <-> 4-Oxalomesaconate + H2O | cytosol | 4.2.1.83 | mse:Msed_1056 | -

Genes: pgq:FK545_10920, sscu:CEP64_11260, sln:SLUG_15360, mse:Msed_1056

Subsystem: Benzoate degradation